One subsystem of AGORA2 Streptococcus mutans 5SM3, a genome-scale metabolic model of Streptococcus mutans 5SM3, version 2.01: 3 reactions and 4 genes.

- L-ascorbate-6-phosphate + H2O → 3-keto-L-gulonate-6-phosphate + H+ in the cytosol. L-ascorbate 6-phosphate lactonase (EC 3.1.1.-), encoded by SMU50_RS01240. MetaNetX MNXR68413.
- D-Galactarate → 5-Dehydro-4-deoxy-D-glucarate + H2O in the cytosol. galactarate dehydratase (EC 4.2.1.42), encoded by SMU50_RS05160 or WP_002272002.1. MetaNetX MNXR2498.
- L-gulono-1,4-lactone + H2O ⇌ L-gulonate + H+ in the cytosol. L-Gulono-1,4-lactone lactonohydrolase, encoded by WP_002278944.1.

Genes: SMU50_RS01240, SMU50_RS05160, WP_002272002.1, WP_002278944.1

Subsystem: Ascorbate and aldarate metabolism